Drug metabolism - cytochrome P450 in Peptacetobacter hiranonis
Subsystem of 89152.14 (emmamglass/ProbioticsAndWomensHealth), a genome-scale metabolic model of Peptacetobacter hiranonis. It holds 3 reactions and 1 gene.
The model file names no subsystems; reactions are grouped by the subsystem or pathway that their identifiers have in BiGG, VMH, KEGG or MetaCyc, so a group may be only a fragment of its pathway.
Gene identifiers with a prefix, such as toc:Toce_0214, appear to be sequence matches in KEGG and can belong to other species.

- 2-Phenyl-1,3-propanediol monocarbamate + NAD <-> 3-Carbamoyl-2-phenylpropionaldehyde + NADH + H+ in the cytosol. 2-phenyl-1,3-propanediol monocarbamate:NAD+ oxidoreductase (EC 1.1.1.1), encoded by toc:Toce_0214.
- 4-Hydroxy-5-phenyltetrahydro-1,3-oxazin-2-one + NAD -> 5-Phenyl-1,3-oxazinane-2,4-dione + NADH + H+ in the cytosol. 4-hydroxy-5-phenyltetrahydro-1,3-oxazin-2-one:NAD+ oxidoreductase (EC 1.1.1.1), encoded by toc:Toce_0214.
- Aldophosphamide + NADH + H+ <-> Alcophosphamide + NAD in the cytosol. alcophosphamide:NAD+ oxidoreductase (EC 1.1.1.1), encoded by toc:Toce_0214.